Pathway: Glycine, serine and threonine metabolism - Salmonella enterica subsp. enterica serovar Enteritidis P125109
KEGG pathway set00260
Organism: Salmonella enterica subsp. enterica serovar Enteritidis P125109 (Prokaryotes > Bacteria > Enterobacteria > Salmonella)
Projected from a reference pathway through KEGG orthologs, so not all of it need apply to this organism.
Class: Metabolism > Amino acid metabolism

Serine is derived from 3-phospho-D-glycerate, an intermediate of glycolysis, and glycine is derived from serine. Threonine is an essential amino acid, which animals cannot synthesize. In bacteria and plants, threonine is derived from aspartate.

Threonine biosynthesis, aspartate => homoserine => threonine (module M00018, complete in this genome)
1) L-Aspartate => 4-Phospho-L-aspartate. ATP + L-Aspartate <=> ADP + 4-Phospho-L-aspartate (R00480, EC 2.7.2.4). Catalysed by aspartate kinase: lysC (SEN3986); bifunctional aspartokinase / homoserine dehydrogenase 1: thrA (SEN0001); bifunctional aspartokinase / homoserine dehydrogenase 2: metL (SEN3891).
2) 4-Phospho-L-aspartate => L-Aspartate 4-semialdehyde. L-Aspartate 4-semialdehyde + Orthophosphate + NADP+ <=> 4-Phospho-L-aspartate + NADPH + H+ (R02291, EC 1.2.1.11). Catalysed by aspartate-semialdehyde dehydrogenase: asd (SEN3363).
3) L-Aspartate 4-semialdehyde <=> L-Homoserine. L-Homoserine + NAD+ <=> L-Aspartate 4-semialdehyde + NADH + H+ (R01773, EC 1.1.1.3). Catalysed by bifunctional aspartokinase / homoserine dehydrogenase 1: thrA; bifunctional aspartokinase / homoserine dehydrogenase 2: metL. Alternatively: L-Homoserine + NADP+ <=> L-Aspartate 4-semialdehyde + NADPH + H+ (R01775, EC 1.1.1.3). Catalysed by bifunctional aspartokinase / homoserine dehydrogenase 1: thrA; bifunctional aspartokinase / homoserine dehydrogenase 2: metL.
4) L-Homoserine => O-Phospho-L-homoserine. ATP + L-Homoserine <=> ADP + O-Phospho-L-homoserine (R01771, EC 2.7.1.39). Catalysed by homoserine kinase: thrB (SEN0002).
5) O-Phospho-L-homoserine => L-Threonine. O-Phospho-L-homoserine + H2O <=> L-Threonine + Orthophosphate (R01466, EC 4.2.3.1). Catalysed by threonine synthase: thrC (SEN0003).

Serine biosynthesis, glycerate-3P => serine (module M00020, complete in this genome)
1) 3-Phospho-D-glycerate <=> 3-Phosphonooxypyruvate. 3-Phospho-D-glycerate + NAD+ <=> 3-Phosphonooxypyruvate + NADH + H+ (R01513, EC 1.1.1.95). Catalysed by D-3-phosphoglycerate dehydrogenase / 2-oxoglutarate reductase: serA (SEN2905).
2) 3-Phosphonooxypyruvate <=> O-Phospho-L-serine. O-Phospho-L-serine + 2-Oxoglutarate <=> 3-Phosphonooxypyruvate + L-Glutamate (R04173, EC 2.6.1.52). Catalysed by phosphoserine aminotransferase: serC (SEN0881).
3) O-Phospho-L-serine => L-Serine. O-Phospho-L-serine + H2O <=> L-Serine + Orthophosphate (R00582, EC 3.1.3.3). Catalysed by phosphoserine phosphatase: serB (SEN4334).

Glycine cleavage system (module M00621, complete in this genome)
1) Glycine + Lipoylprotein <=> [Protein]-S8-aminomethyldihydrolipoyllysine + CO2 (R03425, EC 1.4.4.2). Catalysed by glycine cleavage system P protein (glycine dehydrogenase): gcvP (SEN2896).
2) [Protein]-S8-aminomethyldihydrolipoyllysine + Tetrahydrofolate <=> Dihydrolipoylprotein + 5,10-Methylenetetrahydrofolate + Ammonia (R04125, EC 2.1.2.10). Catalysed by glycine cleavage system T protein (aminomethyltransferase): gcvT (SEN2898).
3) Dihydrolipoylprotein => Lipoylprotein. Dihydrolipoylprotein + NAD+ <=> Lipoylprotein + NADH + H+ (R03815, EC 1.8.1.4). Catalysed by dihydrolipoyl dehydrogenase: lpdA (SEN0158).
4) From the substrate of step 2: Glycine + Tetrahydrofolate => Ammonia + 5,10-Methylenetetrahydrofolate. Glycine + Tetrahydrofolate + NAD+ <=> 5,10-Methylenetetrahydrofolate + Ammonia + CO2 + NADH + H+ (R01221, EC 1.4.1.27). Catalysed by glycine cleavage system P protein (glycine dehydrogenase): gcvP; dihydrolipoyl dehydrogenase: lpdA; glycine cleavage system T protein (aminomethyltransferase): gcvT; glycine cleavage system H protein: gcvH (SEN2897).

Further reactions
Glycine <=> L-Serine. 5,10-Methylenetetrahydrofolate + Glycine + H2O <=> Tetrahydrofolate + L-Serine (R00945, EC 2.1.2.1). Catalysed by glycine hydroxymethyltransferase: glyA (SEN2535), SEN3896.
L-Serine => Pyruvate. L-Serine <=> Pyruvate + Ammonia (R00220, EC 4.3.1.17, 4.3.1.19). Catalysed by L-serine dehydratase: SEN2189, sdaB (SEN2815), tdcG (SEN3081), sdaA (SEN1211); threonine dehydratase: ilvA (SEN3711), tdcB (SEN3085).
L-Threonine <=> Glycine. L-Threonine <=> Glycine + Acetaldehyde (R00751, EC 4.1.2.48). Catalysed by threonine aldolase: ltaA (SEN0842).
Glycine <=> L-2-Amino-3-oxobutanoic acid. Acetyl-CoA + Glycine <=> CoA + L-2-Amino-3-oxobutanoic acid (R00371, EC 2.3.1.29). Catalysed by glycine C-acetyltransferase: kbl (SEN3531).
Glycine <=> L-Allothreonine. L-Allothreonine <=> Glycine + Acetaldehyde (R06171, EC 4.1.2.48). Catalysed by threonine aldolase: ltaA.
L-Allothreonine => L-2-Amino-3-oxobutanoic acid. L-Allothreonine + NADP+ <=> L-2-Amino-3-oxobutanoic acid + NADPH + H+ (R10851, EC 1.1.1.381). Catalysed by 3-hydroxy acid dehydrogenase / malonic semialdehyde reductase: ydfG (SEN1540).
L-Threonine => 2-Oxobutanoate. L-Threonine <=> 2-Oxobutanoate + Ammonia (R00996, EC 4.3.1.19). Catalysed by threonine dehydratase: ilvA, tdcB.
L-Threonine => L-2-Amino-3-oxobutanoic acid. L-Threonine + NAD+ <=> L-2-Amino-3-oxobutanoic acid + NADH + H+ (R01465, EC 1.1.1.103). Catalysed by threonine 3-dehydrogenase: tdh (SEN3530).
L-Serine <=> D-Serine (R00589, EC 5.1.1.10). Catalysed by amino-acid racemase: ygeA (SEN2858).
D-Serine <=> Pyruvate. D-Serine <=> Pyruvate + Ammonia (R00221, EC 4.3.1.18). Catalysed by D-serine dehydratase: dsdA (SEN3619).
L-Serine => Phosphatidylserine. CDP-diacylglycerol + L-Serine <=> CMP + Phosphatidylserine (R01800, EC 2.7.8.8). Catalysed by CDP-diacylglycerol---serine O-phosphatidyltransferase: pssA (SEN2579).
L-Serine => L-Tryptophan. L-Serine + Indoleglycerol phosphate <=> L-Tryptophan + D-Glyceraldehyde 3-phosphate + H2O (R02722, EC 4.2.1.20). Catalysed by tryptophan synthase alpha chain: trpA (SEN1307); tryptophan synthase beta chain: trpB (SEN1308).
D-Glycerate <=> Hydroxypyruvate. D-Glycerate + NAD+ <=> Hydroxypyruvate + NADH + H+ (R01388, EC 1.1.1.81). Catalysed by glyoxylate/hydroxypyruvate/2-ketogluconate reductase: yiaE (SEN3469); glyoxylate/hydroxypyruvate reductase: ycdW (SEN1913).
D-Glycerate <=> Hydroxypyruvate. D-Glycerate + NADP+ <=> Hydroxypyruvate + NADPH + H+ (R01392, EC 1.1.1.79, 1.1.1.81). Catalysed by glyoxylate/hydroxypyruvate/2-ketogluconate reductase: yiaE; glyoxylate/hydroxypyruvate reductase: ycdW.
D-Glycerate => 2-Phospho-D-glycerate. D-Glycerate + ATP <=> 2-Phospho-D-glycerate + ADP (R08572, EC 2.7.1.165). Catalysed by glycerate 2-kinase: SEN2804, SEN2471, garK (SEN3087), glxK (SEN0506).
2-Phospho-D-glycerate <=> 3-Phospho-D-glycerate (R01518, EC 5.4.2.11, 5.4.2.12). Catalysed by 2,3-bisphosphoglycerate-dependent phosphoglycerate mutase: gpmA (SEN0717); 2,3-bisphosphoglycerate-independent phosphoglycerate mutase: pmgI (SEN3526); 2,3-bisphosphoglycerate-dependent phosphoglycerate mutase: gpmB (SEN4341).

Modules complete in this genome
Serine biosynthesis, glycerate-3P => serine (M00020)
Threonine biosynthesis, aspartate => homoserine => threonine (M00018)
Glycine cleavage system (M00621)
